iMS837_ALA_glucose (SBGlab/GEM-Synechococcus-elongatus-PCC-7942-iMS837): Cysteine Metabolism
Organism: Synechococcus elongatus PCC 7942 = FACHB-805
7 reactions and 13 genes.
The model file names no subsystems; reactions are grouped by the subsystem or pathway that their identifiers have in BiGG, VMH, KEGG or MetaCyc, so a group may be only a fragment of its pathway.

1. Serine O-acetyltransferase (SERAT), EC 2.3.1.30
   L-Serine + Acetyl-CoA → CoA + O-Acetyl-L-serine  (cytosol)
   Genes: Synpcc7942_2420 or Synpcc7942_B2663

2. Cysteine synthase (CYSS_2), EC 2.5.1.47, 2.5.1.65
   Hydrogen sulfide + O-Acetyl-L-serine → Acetate + L-Cysteine  (cytosol)
   Genes: Synpcc7942_0171 or Synpcc7942_B2623 or Synpcc7942_B2664 or Synpcc7942_1466

3. Alanyl aminopeptidase (cys-gly) (AMPTASECG), EC 3.4.11.1, 3.4.11.2, 3.4.11.23
   Cys-Gly + H2O → L-Cysteine + Glycine  (cytosol)
   Genes: Synpcc7942_1136 or Synpcc7942_1190

4. Adenylyl-sulfate kinase (ADSK), EC 2.7.1.25
   Adenylyl sulfate + ATP → 3'-Phosphoadenylyl sulfate + ADP + H+  (cytosol)
   Genes: Synpcc7942_0939

5. Phosphoadenylyl-sulfate reductase (thioredoxin) (PAPSR), EC 1.8.4.8
   3'-Phosphoadenylyl sulfate + Thioredoxin → Thioredoxin disulfide + 2 H+ + Sulfite + Adenosine 3',5'-bisphosphate  (cytosol)
   Genes: Synpcc7942_2506

6. 3',5'-bisphosphate nucleotidase (BPNT), EC 3.1.3.7, 3.1.3.97
   H2O + Adenosine 3',5'-bisphosphate → Orthophosphate + AMP  (cytosol)
   Genes: Synpcc7942_0173 or Synpcc7942_0965

7. Ferredoxin-sulfite reductase (SULR), EC 1.8.1.2
   7 H+ + Sulfite + 6 Reduced ferredoxin → Hydrogen sulfide + 3 H2O + 6 Oxidized ferredoxin  (cytosol)
   Genes: Synpcc7942_0019

Genes: Synpcc7942_2420, Synpcc7942_B2663, Synpcc7942_0171, Synpcc7942_B2623, Synpcc7942_B2664, Synpcc7942_1466, Synpcc7942_2506, Synpcc7942_1136, Synpcc7942_1190, Synpcc7942_0939, Synpcc7942_0019, Synpcc7942_0173, Synpcc7942_0965